AGORA2 Escherichia coli BL21: Plant polysaccharide degradation
Organism: Escherichia coli BL21
3 reactions and 1 gene.

1. a-galactosidase (melibiose) (GALS3), EC 3.2.1.22
   H2O + Melibiose -> D-Galactose + D-glucose  (cytosol)
   Genes: SR36_RS20805

2. a-galactosidase (stachyose) (STYSGH), EC 3.2.1.22
   H2O + Stachyose <-> D-Galactose + Raffinose  (cytosol)
   Genes: SR36_RS20805

3. Raffinose galactohydrolase (RAFGH), EC 3.2.1.22
   H2O + Raffinose -> D-Galactose + Sucrose  (cytosol)
   Genes: SR36_RS20805